# Biosynthesis of cofactors - Fibrella sp. ES10-3-2-2
KEGG pathway fib01240
Organism: Fibrella sp. ES10-3-2-2 (Prokaryotes > Bacteria > Bacteroidota > Fibrella)
Derived from the reference map by orthology, which does not show that the pathway is active here.
Class: Pathway map

Heme biosynthesis, plants and bacteria, glutamate => heme (module M00121, complete in this genome)
Step 1: L-Glutamate => L-Glutamyl-tRNA(Glu). tRNA(Glu) + L-Glutamate + ATP <=> L-Glutamyl-tRNA(Glu) + Diphosphate + AMP (R05578, EC 6.1.1.17). Catalysed by glutamyl-tRNA synthetase: A6C57_06050, A6C57_19195.
Step 2: L-Glutamyl-tRNA(Glu) => (S)-4-Amino-5-oxopentanoate. L-Glutamyl-tRNA(Glu) + NADPH + H+ <=> (S)-4-Amino-5-oxopentanoate + tRNA(Glu) + NADP+ (R04109, EC 1.2.1.70). Catalysed by glutamyl-tRNA reductase: A6C57_03990.
Step 3: (S)-4-Amino-5-oxopentanoate => 5-Aminolevulinate. 5-Aminolevulinate <=> (S)-4-Amino-5-oxopentanoate (R02272, EC 5.4.3.8). Catalysed by glutamate-1-semialdehyde 2,1-aminomutase: A6C57_23200.
Step 4: 5-Aminolevulinate => Porphobilinogen. 2 5-Aminolevulinate <=> Porphobilinogen + 2 H2O (R00036, EC 4.2.1.24). Catalysed by porphobilinogen synthase: A6C57_05820.
Step 5: Porphobilinogen => Hydroxymethylbilane. 4 Porphobilinogen + H2O <=> Hydroxymethylbilane + 4 Ammonia (R00084, EC 2.5.1.61). Catalysed by hydroxymethylbilane synthase: A6C57_08870.
Step 6: Hydroxymethylbilane => Uroporphyrinogen III. Hydroxymethylbilane <=> Uroporphyrinogen III + H2O (R03165, EC 4.2.1.75). Catalysed by uroporphyrinogen-III synthase: A6C57_16320.
Step 7: Uroporphyrinogen III => Coproporphyrinogen III. Uroporphyrinogen III <=> Coproporphyrinogen III + 4 CO2 (R03197, EC 4.1.1.37). Catalysed by uroporphyrinogen decarboxylase: hemE (A6C57_05750).
Step 8: Coproporphyrinogen III => Protoporphyrinogen IX. Coproporphyrinogen III + Oxygen <=> Protoporphyrinogen IX + 2 CO2 + 2 H2O (R03220, EC 1.3.3.3). Catalysed by coproporphyrinogen III oxidase: A6C57_24430. Alternatively: Coproporphyrinogen III + 2 S-Adenosyl-L-methionine <=> Protoporphyrinogen IX + 2 CO2 + 2 L-Methionine + 2 5'-Deoxyadenosine (R06895, EC 1.3.98.3). Catalysed by oxygen-independent coproporphyrinogen III oxidase: A6C57_05110.
Step 9: Protoporphyrinogen IX => Protoporphyrin. Protoporphyrinogen IX + 3 Oxygen <=> Protoporphyrin + 3 Hydrogen peroxide (R03222, EC 1.3.3.4). Catalysed by protoporphyrinogen/coproporphyrinogen III oxidase: A6C57_15160. Alternatively: Protoporphyrinogen IX + 3 Acceptor <=> Protoporphyrin + 3 Reduced acceptor (R12605, EC 1.3.99.-). Catalysed by protoporphyrinogen IX oxidase: A6C57_05085.
Step 10: Protoporphyrin => Heme. Protoporphyrin + Fe2+ <=> Heme + 2 H+ (R00310, EC 4.98.1.1). Catalysed by protoporphyrin/coproporphyrin ferrochelatase: A6C57_13920.

Tetrahydrofolate biosynthesis, GTP => THF (module M00126, complete in this genome)
Step 1: GTP => Formamidopyrimidine nucleoside triphosphate. GTP + H2O <=> Formamidopyrimidine nucleoside triphosphate (R00428, EC 3.5.4.16). Catalysed by GTP cyclohydrolase IA: A6C57_20900.
Step 2: Formamidopyrimidine nucleoside triphosphate => 2,5-Diaminopyrimidine nucleoside triphosphate. Formamidopyrimidine nucleoside triphosphate + H2O <=> 2,5-Diaminopyrimidine nucleoside triphosphate + Formate (R05046, EC 3.5.4.16). Catalysed by GTP cyclohydrolase IA: A6C57_20900.
Step 3: 2,5-Diaminopyrimidine nucleoside triphosphate <=> 2,5-Diamino-6-(5'-triphosphoryl-3',4'-trihydroxy-2'-oxopentyl)-amino-4-oxopyrimidine (R05048, EC 3.5.4.16). Catalysed by GTP cyclohydrolase IA: A6C57_20900.
Step 4: 2,5-Diamino-6-(5'-triphosphoryl-3',4'-trihydroxy-2'-oxopentyl)-amino-4-oxopyrimidine => 7,8-Dihydroneopterin 3'-triphosphate. 7,8-Dihydroneopterin 3'-triphosphate + H2O <=> 2,5-Diamino-6-(5'-triphosphoryl-3',4'-trihydroxy-2'-oxopentyl)-amino-4-oxopyrimidine (R04639, EC 3.5.4.16). Catalysed by GTP cyclohydrolase IA: A6C57_20900.
Step 5: 7,8-Dihydroneopterin 3'-triphosphate => Dihydroneopterin phosphate. Reaction R04638. No gene is listed for this step.
Step 6: Dihydroneopterin phosphate => 7,8-Dihydroneopterin. Reaction R04621. No gene is listed for this step.
Alternative to steps 5-6: 7,8-Dihydroneopterin 3'-triphosphate => 7,8-Dihydroneopterin. 7,8-Dihydroneopterin 3'-triphosphate + 3 H2O <=> 7,8-Dihydroneopterin + 3 Orthophosphate (R04620, EC 3.1.3.1). Catalysed by alkaline phosphatase D: A6C57_15795, A6C57_17875.
Step 7: 7,8-Dihydroneopterin => 6-(Hydroxymethyl)-7,8-dihydropterin. 7,8-Dihydroneopterin <=> Glycolaldehyde + 6-(Hydroxymethyl)-7,8-dihydropterin (R03504, EC 4.1.2.25). Catalysed by 7,8-dihydroneopterin aldolase/epimerase/oxygenase: A6C57_21515.
Step 8: 6-(Hydroxymethyl)-7,8-dihydropterin => 6-Hydroxymethyl-7,8-dihydropterin diphosphate. ATP + 6-(Hydroxymethyl)-7,8-dihydropterin <=> AMP + 6-Hydroxymethyl-7,8-dihydropterin diphosphate (R03503, EC 2.7.6.3). Catalysed by 2-amino-4-hydroxy-6-hydroxymethyldihydropteridine diphosphokinase: A6C57_08345.
Step 9: From the product of step 7: 6-(Hydroxymethyl)-7,8-dihydropterin => Dihydropteroate. 6-(Hydroxymethyl)-7,8-dihydropterin + 4-Aminobenzoate <=> Dihydropteroate + H2O (R03066, EC 2.5.1.15). Catalysed by dihydropteroate synthase: A6C57_23795.
Step 10: From the product of step 8: 6-Hydroxymethyl-7,8-dihydropterin diphosphate => Dihydropteroate. 6-Hydroxymethyl-7,8-dihydropterin diphosphate + 4-Aminobenzoate <=> Diphosphate + Dihydropteroate (R03067, EC 2.5.1.15). Catalysed by dihydropteroate synthase: A6C57_23795.
Step 11: Dihydropteroate => Dihydrofolate. ATP + Dihydropteroate + L-Glutamate <=> ADP + Orthophosphate + Dihydrofolate (R02237, EC 6.3.2.12, 6.3.2.17). Catalysed by dihydrofolate synthase / folylpolyglutamate synthase: A6C57_19955.
Step 12: Dihydrofolate <=> Tetrahydrofolate. Tetrahydrofolate + NAD+ <=> Dihydrofolate + NADH + H+ (R00936, EC 1.5.1.3). Catalysed by dihydrofolate reductase: A6C57_11210. Alternatively: Tetrahydrofolate + NADP+ <=> Dihydrofolate + NADPH + H+ (R00939, EC 1.5.1.3). Catalysed by dihydrofolate reductase: A6C57_11210.

Pyrimidine ribonucleotide biosynthesis, UMP => UDP/UTP,CDP/CTP (module M00052, complete in this genome)
Step 1: UMP <=> UDP. ATP + UMP <=> ADP + UDP (R00158, EC 2.7.4.22). Catalysed by uridylate kinase: pyrH (A6C57_13525).
Step 2: UDP <=> UTP. ATP + UDP <=> ADP + UTP (R00156, EC 2.7.4.6). Catalysed by nucleoside-diphosphate kinase: A6C57_05055.
Step 3: UTP => CTP. ATP + UTP + Ammonia <=> ADP + Orthophosphate + CTP (R00571, EC 6.3.4.2). Catalysed by CTP synthase: A6C57_23185. Alternatively: ATP + UTP + L-Glutamine + H2O <=> ADP + Orthophosphate + CTP + L-Glutamate (R00573, EC 6.3.4.2). Catalysed by CTP synthase: A6C57_23185.
Step 4: CTP <=> CDP. ATP + CDP <=> ADP + CTP (R00570, EC 2.7.4.6). Catalysed by nucleoside-diphosphate kinase: A6C57_05055.

NAD biosynthesis, aspartate => quinolinate => NAD (module M00115, complete in this genome)
Step 1: L-Aspartate => Iminoaspartate. L-Aspartate + Oxygen <=> Iminoaspartate + Hydrogen peroxide (R00481, EC 1.4.3.16). Catalysed by L-aspartate oxidase: A6C57_04695.
Step 2: Iminoaspartate => Quinolinate. Quinolinate + 2 H2O + Orthophosphate <=> Iminoaspartate + Glycerone phosphate (R04292, EC 2.5.1.72). Catalysed by quinolinate synthase: A6C57_04680.
Step 3: Quinolinate => Nicotinate D-ribonucleotide. Nicotinate D-ribonucleotide + Diphosphate + CO2 <=> Quinolinate + 5-Phospho-alpha-D-ribose 1-diphosphate (R03348, EC 2.4.2.19). Catalysed by nicotinate-nucleotide pyrophosphorylase (carboxylating): A6C57_04675.
Step 4: Nicotinate D-ribonucleotide => Deamino-NAD+. ATP + Nicotinate D-ribonucleotide <=> Diphosphate + Deamino-NAD+ (R03005, EC 2.7.7.18). Catalysed by nicotinate-nucleotide adenylyltransferase: A6C57_06665.
Step 5: Deamino-NAD+ => NAD+. ATP + Deamino-NAD+ + L-Glutamine + H2O <=> AMP + Diphosphate + NAD+ + L-Glutamate (R00257, EC 6.3.5.1). Catalysed by NAD+ synthase (glutamine-hydrolysing): A6C57_15905.

Coenzyme A biosynthesis, pantothenate => CoA (module M00120, complete in this genome)
Step 1: Pantothenate => D-4'-Phosphopantothenate. ATP + Pantothenate <=> ADP + D-4'-Phosphopantothenate (R03018, EC 2.7.1.33). Catalysed by type III pantothenate kinase: A6C57_13770, A6C57_24620.
Step 2: D-4'-Phosphopantothenate => (R)-4'-Phosphopantothenoyl-L-cysteine. CTP + D-4'-Phosphopantothenate + L-Cysteine <=> CMP + Diphosphate + (R)-4'-Phosphopantothenoyl-L-cysteine (R04231, EC 6.3.2.5). Catalysed by phosphopantothenoylcysteine decarboxylase / phosphopantothenate---cysteine ligase: A6C57_24660.
Step 3: (R)-4'-Phosphopantothenoyl-L-cysteine => Pantetheine 4'-phosphate. (R)-4'-Phosphopantothenoyl-L-cysteine <=> Pantetheine 4'-phosphate + CO2 (R03269, EC 4.1.1.36). Catalysed by phosphopantothenoylcysteine decarboxylase / phosphopantothenate---cysteine ligase: A6C57_24660.
Step 4: Pantetheine 4'-phosphate => Dephospho-CoA. ATP + Pantetheine 4'-phosphate <=> Diphosphate + Dephospho-CoA (R03035, EC 2.7.7.3). Catalysed by pantetheine-phosphate adenylyltransferase: A6C57_19820.
Step 5: Dephospho-CoA => CoA. ATP + Dephospho-CoA <=> ADP + CoA (R00130, EC 2.7.1.24). Catalysed by dephospho-CoA kinase: A6C57_19725.

Biotin biosynthesis, pimeloyl-ACP/CoA => biotin (module M00123, complete in this genome)
Step 1: Pimeloyl-[acyl-carrier protein] => 8-Amino-7-oxononanoate. Pimeloyl-[acyl-carrier protein] + L-Alanine <=> 8-Amino-7-oxononanoate + Acyl-carrier protein + CO2 (R10124, EC 2.3.1.47). Catalysed by 8-amino-7-oxononanoate synthase: A6C57_00640, A6C57_05025.
Step 2: New starting compound: Pimeloyl-CoA => 8-Amino-7-oxononanoate. Pimeloyl-CoA + L-Alanine <=> 8-Amino-7-oxononanoate + CoA + CO2 (R03210, EC 2.3.1.47). Catalysed by 8-amino-7-oxononanoate synthase: A6C57_00640, A6C57_05025.
Step 3: 8-Amino-7-oxononanoate => 7,8-Diaminononanoate. S-Adenosyl-L-methionine + 8-Amino-7-oxononanoate <=> S-Adenosyl-4-methylthio-2-oxobutanoate + 7,8-Diaminononanoate (R03231, EC 2.6.1.62). Catalysed by adenosylmethionine---8-amino-7-oxononanoate aminotransferase: A6C57_11750.
Step 4: 7,8-Diaminononanoate => Dethiobiotin. ATP + 7,8-Diaminononanoate + CO2 <=> ADP + Orthophosphate + Dethiobiotin (R03182, EC 6.3.3.3). Catalysed by dethiobiotin synthetase: A6C57_05030.
Step 5: Dethiobiotin => Biotin. Dethiobiotin + Sulfur donor + 2 S-Adenosyl-L-methionine + 2 e- + 2 H+ <=> Biotin + 2 L-Methionine + 2 5'-Deoxyadenosine (R01078, EC 2.8.1.6). Catalysed by biotin synthase: A6C57_17430.

Molybdenum cofactor biosynthesis, GTP => molybdenum cofactor (module M00880, complete in this genome)
Step 1: GTP => (8S)-3',8-Cyclo-7,8-dihydroguanosine 5'-triphosphate. GTP + S-Adenosyl-L-methionine + Reduced acceptor <=> (8S)-3',8-Cyclo-7,8-dihydroguanosine 5'-triphosphate + 5'-Deoxyadenosine + L-Methionine + Acceptor (R09394, EC 4.1.99.22). Catalysed by GTP 3',8-cyclase: A6C57_14335.
Step 2: (8S)-3',8-Cyclo-7,8-dihydroguanosine 5'-triphosphate => Precursor Z. (8S)-3',8-Cyclo-7,8-dihydroguanosine 5'-triphosphate + H2O <=> Precursor Z + Diphosphate (R11372, EC 4.6.1.17). Catalysed by cyclic pyranopterin monophosphate synthase: A6C57_24145.
Step 3: Precursor Z => Molybdopterin. Precursor Z + 2 Thiocarboxy-[sulfur-carrier protein] <=> Molybdopterin + 2 Sulfur-carrier protein (R09395, EC 2.8.1.12). Catalysed by molybdopterin synthase catalytic subunit: A6C57_25545.
Step 4: Molybdopterin => Adenylated molybdopterin. ATP + Molybdopterin <=> Diphosphate + Adenylated molybdopterin (R09726, EC 2.7.7.75). Catalysed by molybdopterin adenylyltransferase: A6C57_11130.
Step 5: Adenylated molybdopterin => Molybdoenzyme molybdenum cofactor. Adenylated molybdopterin + Molybdate <=> Molybdoenzyme molybdenum cofactor + AMP + H2O (R09735, EC 2.10.1.1). Catalysed by molybdopterin molybdotransferase: A6C57_17565.

Adenine ribonucleotide biosynthesis, IMP => ADP,ATP (module M00049, complete in this genome)
Step 1: IMP => N6-(1,2-Dicarboxyethyl)-AMP. GTP + IMP + L-Aspartate <=> GDP + Orthophosphate + N6-(1,2-Dicarboxyethyl)-AMP (R01135, EC 6.3.4.4). Catalysed by adenylosuccinate synthase: A6C57_24015.
Step 2: N6-(1,2-Dicarboxyethyl)-AMP => AMP. N6-(1,2-Dicarboxyethyl)-AMP <=> Fumarate + AMP (R01083, EC 4.3.2.2). Catalysed by adenylosuccinate lyase: A6C57_08930.
Step 3: AMP => ADP. ATP + AMP <=> 2 ADP (R00127, EC 2.7.4.3). Catalysed by adenylate kinase: A6C57_09070.
Step 4: ADP => ATP. ATP + NDP <=> ADP + Nucleoside triphosphate (R00331, EC 2.7.4.6). Catalysed by nucleoside-diphosphate kinase: A6C57_05055.

Lipoic acid biosynthesis, plants and bacteria, octanoyl-ACP => dihydrolipoyl-E2/H (module M00881, complete in this genome)
Step 1: Octanoyl-[acp] => [Lipoyl-carrier protein E2]-N6-octanoyl-L-lysine. Octanoyl-[acp] + Lipoyl-carrier protein E2 <=> [Lipoyl-carrier protein E2]-N6-octanoyl-L-lysine + Acyl-carrier protein (R12427, EC 2.3.1.181). Catalysed by lipoyl(octanoyl) transferase: A6C57_08795.
Step 2: [Lipoyl-carrier protein E2]-N6-octanoyl-L-lysine => Enzyme N6-(dihydrolipoyl)lysine. [Lipoyl-carrier protein E2]-N6-octanoyl-L-lysine + [Fe-S] cluster scaffold protein carrying a [4Fe-4S]2+ cluster + 2 S-Adenosyl-L-methionine + 2 Reduced [2Fe-2S] ferredoxin + 8 H+ <=> Enzyme N6-(dihydrolipoyl)lysine + [Fe-S] cluster scaffold protein + 2 Hydrogen sulfide + 4 Fe2+ + 2 L-Methionine + 2 5'-Deoxyadenosine + 2 Oxidized [2Fe-2S] ferredoxin (R12423, EC 2.8.1.8). Catalysed by lipoyl synthase: A6C57_16645.
Step 3: From the substrate of step 1: Octanoyl-[acp] => [Glycine cleavage system H]-N6-octanoyl-L-lysine. Octanoyl-[acp] + Glycine cleavage system H <=> [Glycine cleavage system H]-N6-octanoyl-L-lysine + Acyl-carrier protein (R12428, EC 2.3.1.181). Catalysed by lipoyl(octanoyl) transferase: A6C57_08795.
Step 4: [Glycine cleavage system H]-N6-octanoyl-L-lysine => Dihydrolipoylprotein. [Glycine cleavage system H]-N6-octanoyl-L-lysine + [Fe-S] cluster scaffold protein carrying a [4Fe-4S]2+ cluster + 2 S-Adenosyl-L-methionine + 2 Reduced [2Fe-2S] ferredoxin + 8 H+ <=> Dihydrolipoylprotein + [Fe-S] cluster scaffold protein + 2 Hydrogen sulfide + 4 Fe2+ + 2 L-Methionine + 2 5'-Deoxyadenosine + 2 Oxidized [2Fe-2S] ferredoxin (R12424, EC 2.8.1.8). Catalysed by lipoyl synthase: A6C57_16645.

Riboflavin biosynthesis, plants and bacteria, GTP => riboflavin/FMN/FAD (module M00125, partly present)
Step 1: GTP => 2,5-Diamino-6-(5-phospho-D-ribosylamino)pyrimidin-4(3H)-one. GTP + 4 H2O <=> Formate + 2,5-Diamino-6-(5-phospho-D-ribosylamino)pyrimidin-4(3H)-one + 2 Orthophosphate (R00425, EC 3.5.4.25). Catalysed by 3,4-dihydroxy 2-butanone 4-phosphate synthase / GTP cyclohydrolase II: A6C57_12090.
Step 2: 2,5-Diamino-6-(5-phospho-D-ribosylamino)pyrimidin-4(3H)-one => 5-Amino-6-(5'-phosphoribosylamino)uracil. 2,5-Diamino-6-(5-phospho-D-ribosylamino)pyrimidin-4(3H)-one + H2O <=> 5-Amino-6-(5'-phosphoribosylamino)uracil + Ammonia (R03459, EC 3.5.4.26). Catalysed by diaminohydroxyphosphoribosylaminopyrimidine deaminase / 5-amino-6-(5-phosphoribosylamino)uracil reductase: A6C57_01905.
Step 3: 5-Amino-6-(5'-phosphoribosylamino)uracil => 5-Amino-6-(5'-phospho-D-ribitylamino)uracil. 5-Amino-6-(5'-phospho-D-ribitylamino)uracil + NADP+ <=> 5-Amino-6-(5'-phosphoribosylamino)uracil + NADPH + H+ (R03458, EC 1.1.1.193). Catalysed by diaminohydroxyphosphoribosylaminopyrimidine deaminase / 5-amino-6-(5-phosphoribosylamino)uracil reductase: A6C57_01905.
Step 4: 5-Amino-6-(5'-phospho-D-ribitylamino)uracil => 5-Amino-6-(1-D-ribitylamino)uracil. Reaction R07280. No gene is listed for this step.
Step 5: New starting compound: D-Ribulose 5-phosphate => L-3,4-Dihydroxybutan-2-one 4-phosphate. D-Ribulose 5-phosphate <=> L-3,4-Dihydroxybutan-2-one 4-phosphate + Formate (R07281, EC 4.1.99.12). Catalysed by 3,4-dihydroxy 2-butanone 4-phosphate synthase / GTP cyclohydrolase II: A6C57_12090.
Step 6: 5-Amino-6-(1-D-ribitylamino)uracil + L-3,4-Dihydroxybutan-2-one 4-phosphate => 6,7-Dimethyl-8-(D-ribityl)lumazine. 5-Amino-6-(1-D-ribitylamino)uracil + L-3,4-Dihydroxybutan-2-one 4-phosphate <=> 6,7-Dimethyl-8-(D-ribityl)lumazine + 2 H2O + Orthophosphate (R04457, EC 2.5.1.78). Catalysed by 6,7-dimethyl-8-ribityllumazine synthase: A6C57_12265.
Step 7: 6,7-Dimethyl-8-(D-ribityl)lumazine => Riboflavin. 2 6,7-Dimethyl-8-(D-ribityl)lumazine <=> Riboflavin + 5-Amino-6-(1-D-ribitylamino)uracil (R00066, EC 2.5.1.9). Catalysed by riboflavin synthase: A6C57_14440.
Step 8: Riboflavin => FMN. ATP + Riboflavin <=> ADP + FMN (R00549, EC 2.7.1.26). Catalysed by riboflavin kinase / FMN adenylyltransferase: A6C57_23890.
Step 9: FMN => FAD. ATP + FMN <=> Diphosphate + FAD (R00161, EC 2.7.7.2). Catalysed by riboflavin kinase / FMN adenylyltransferase: A6C57_23890.

Heme biosynthesis, bacteria, glutamyl-tRNA => coproporphyrin III => heme (module M00926, partly present)
Step 1: L-Glutamyl-tRNA(Glu) => (S)-4-Amino-5-oxopentanoate. Reaction R04109 (A6C57_03990), as in step 2 of module M00121.
Step 2: (S)-4-Amino-5-oxopentanoate => 5-Aminolevulinate. Reaction R02272 (A6C57_23200), as in step 3 of module M00121.
Step 3: 5-Aminolevulinate => Porphobilinogen. Reaction R00036 (A6C57_05820), as in step 4 of module M00121.
Step 4: Porphobilinogen => Hydroxymethylbilane. Reaction R00084 (A6C57_08870), as in step 5 of module M00121.
Step 5: Hydroxymethylbilane => Uroporphyrinogen III. Reaction R03165 (A6C57_16320), as in step 6 of module M00121.
Step 6: Uroporphyrinogen III => Coproporphyrinogen III. Reaction R03197 (hemE), as in step 7 of module M00121.
Step 7: Coproporphyrinogen III => Coproporphyrin III. Coproporphyrinogen III + 3 Oxygen <=> Coproporphyrin III + 3 Hydrogen peroxide (R04178, EC 1.3.3.15). Catalysed by protoporphyrinogen/coproporphyrinogen III oxidase: A6C57_15160.
Step 8: Coproporphyrin III => Fe-coproporphyrin III. Fe-coproporphyrin III + 2 H+ <=> Coproporphyrin III + Fe2+ (R11329, EC 4.99.1.9). Catalysed by protoporphyrin/coproporphyrin ferrochelatase: A6C57_13920.
Step 9: Fe-coproporphyrin III => Heme. Reaction R11522. No gene is listed for this step.

Menaquinone biosynthesis, chorismate (+ polyprenyl-PP) => menaquinol (module M00116, partly present)
Step 1: Chorismate <=> Isochorismate. Reaction R01717. No gene is listed for this step.
Step 2: Isochorismate => 2-Succinyl-5-enolpyruvyl-6-hydroxy-3-cyclohexene-1-carboxylate. Isochorismate + 2-Oxoglutarate <=> 2-Succinyl-5-enolpyruvyl-6-hydroxy-3-cyclohexene-1-carboxylate + CO2 (R08165, EC 2.2.1.9). Catalysed by 2-succinyl-5-enolpyruvyl-6-hydroxy-3-cyclohexene-1-carboxylate synthase: A6C57_16980.
Step 3: 2-Succinyl-5-enolpyruvyl-6-hydroxy-3-cyclohexene-1-carboxylate => (1R,6R)-6-Hydroxy-2-succinylcyclohexa-2,4-diene-1-carboxylate. Reaction R08166. No gene is listed for this step.
Step 4: (1R,6R)-6-Hydroxy-2-succinylcyclohexa-2,4-diene-1-carboxylate => 2-Succinylbenzoate. 2-Succinylbenzoate + H2O <=> (1R,6R)-6-Hydroxy-2-succinylcyclohexa-2,4-diene-1-carboxylate (R04031, EC 4.2.1.113). Catalysed by o-succinylbenzoate synthase: A6C57_24440.
Step 5: 2-Succinylbenzoate => 2-Succinylbenzoyl-CoA. ATP + 2-Succinylbenzoate + CoA <=> AMP + Diphosphate + 2-Succinylbenzoyl-CoA (R04030, EC 6.2.1.26). Catalysed by o-succinylbenzoate---CoA ligase: A6C57_19840.
Step 6: 2-Succinylbenzoyl-CoA => 1,4-Dihydroxy-2-naphthoyl-CoA. 2-Succinylbenzoyl-CoA <=> 1,4-Dihydroxy-2-naphthoyl-CoA + H2O (R07263, EC 4.1.3.36). Catalysed by naphthoate synthase: A6C57_19855.
Step 7: 1,4-Dihydroxy-2-naphthoyl-CoA => 1,4-Dihydroxy-2-naphthoate. 1,4-Dihydroxy-2-naphthoyl-CoA + H2O <=> 1,4-Dihydroxy-2-naphthoate + CoA (R07262, EC 3.1.2.28). Catalysed by 1,4-dihydroxy-2-naphthoyl-CoA hydrolase: A6C57_11975.
Step 8: 1,4-Dihydroxy-2-naphthoate + all-trans-Polyprenyl diphosphate => Demethylmenaquinol. all-trans-Polyprenyl diphosphate + 1,4-Dihydroxy-2-naphthoate <=> Demethylmenaquinol + Diphosphate + CO2 (R10757, EC 2.5.1.74). Catalysed by 1,4-dihydroxy-2-naphthoate polyprenyltransferase: A6C57_19430.
Step 9: Demethylmenaquinol => Menaquinol. Demethylmenaquinol + S-Adenosyl-L-methionine <=> Menaquinol + S-Adenosyl-L-homocysteine (R09736, EC 2.1.1.163). Catalysed by demethylmenaquinone methyltransferase / 2-methoxy-6-polyprenyl-1,4-benzoquinol methylase: A6C57_00475.

Siroheme biosynthesis, glutamyl-tRNA => siroheme (module M00846, partly present)
Step 1: L-Glutamyl-tRNA(Glu) => (S)-4-Amino-5-oxopentanoate. Reaction R04109 (A6C57_03990), as in step 2 of module M00121.
Step 2: (S)-4-Amino-5-oxopentanoate => 5-Aminolevulinate. Reaction R02272 (A6C57_23200), as in step 3 of module M00121.
Step 3: 5-Aminolevulinate => Porphobilinogen. Reaction R00036 (A6C57_05820), as in step 4 of module M00121.
Step 4: Porphobilinogen => Hydroxymethylbilane. Reaction R00084 (A6C57_08870), as in step 5 of module M00121.
Step 5: Hydroxymethylbilane => Uroporphyrinogen III. Reaction R03165 (A6C57_16320), as in step 6 of module M00121.
Step 6: Uroporphyrinogen III => Precorrin 2. 2 S-Adenosyl-L-methionine + Uroporphyrinogen III <=> 2 S-Adenosyl-L-homocysteine + Precorrin 2 (R03194, EC 2.1.1.107). Catalysed by uroporphyrin-III C-methyltransferase: A6C57_18485, A6C57_18765.
Step 7: Precorrin 2 => Sirohydrochlorin. Precorrin 2 + NAD+ <=> Sirohydrochlorin + NADH + H+ (R03947, EC 1.3.1.76). Catalysed by precorrin-2 dehydrogenase: A6C57_16505.
Step 8: Sirohydrochlorin => Siroheme. Reaction R02864. No gene is listed for this step.

De novo pyrimidine biosynthesis, glutamine (+ PRPP) => UMP (module M00051, partly present)
Step 1: L-Glutamine => Carbamoyl phosphate. 2 ATP + L-Glutamine + HCO3- + H2O <=> 2 ADP + Orthophosphate + L-Glutamate + Carbamoyl phosphate (R00575, EC 6.3.5.5). Catalysed by carbamoyl-phosphate synthase large subunit: A6C57_04610; carbamoyl-phosphate synthase small subunit: A6C57_11525.
Step 2: Carbamoyl phosphate => N-Carbamoyl-L-aspartate. Carbamoyl phosphate + L-Aspartate <=> Orthophosphate + N-Carbamoyl-L-aspartate (R01397, EC 2.1.3.2). Catalysed by aspartate carbamoyltransferase catalytic subunit: A6C57_18290.
Step 3: N-Carbamoyl-L-aspartate => (S)-Dihydroorotate. (S)-Dihydroorotate + H2O <=> N-Carbamoyl-L-aspartate (R01993, EC 3.5.2.3). Catalysed by dihydroorotase: A6C57_05825, A6C57_13340.
Step 4: (S)-Dihydroorotate => Orotate. (S)-Dihydroorotate + Quinone <=> Orotate + Hydroquinone (R01868, EC 1.3.5.2). Catalysed by dihydroorotate dehydrogenase: A6C57_13350.
Step 5: Orotate + 5-Phospho-alpha-D-ribose 1-diphosphate => Orotidine 5'-phosphate. Orotidine 5'-phosphate + Diphosphate <=> Orotate + 5-Phospho-alpha-D-ribose 1-diphosphate (R01870, EC 2.4.2.10). Catalysed by orotate phosphoribosyltransferase: A6C57_17810.
Step 6: Orotidine 5'-phosphate => UMP. Orotidine 5'-phosphate <=> UMP + CO2 (R00965, EC 4.1.1.23). Catalysed by orotidine-5'-phosphate decarboxylase: A6C57_05505.

Pimeloyl-ACP biosynthesis, BioC-BioH pathway, malonyl-ACP => pimeloyl-ACP (module M00572, partly present)
Step 1: Malonyl-[acyl-carrier protein] => Malonyl-[acp] methyl ester. Reaction R09543. No gene is listed for this step.
Step 2: Malonyl-[acp] methyl ester => 3-Ketoglutaryl-[acp] methyl ester. Malonyl-[acp] methyl ester + Malonyl-[acyl-carrier protein] <=> 3-Ketoglutaryl-[acp] methyl ester + CO2 + Acyl-carrier protein (R10115, EC 2.3.1.179). Catalysed by 3-oxoacyl-[acyl-carrier-protein] synthase II: A6C57_05760.
Step 3: 3-Ketoglutaryl-[acp] methyl ester => 3-Hydroxyglutaryl-[acp] methyl ester. 3-Ketoglutaryl-[acp] methyl ester + NADPH + H+ <=> 3-Hydroxyglutaryl-[acp] methyl ester + NADP+ (R10116, EC 1.1.1.100). Catalysed by 3-oxoacyl-[acyl-carrier protein] reductase: A6C57_08070, A6C57_10110, A6C57_19785.
Step 4: 3-Hydroxyglutaryl-[acp] methyl ester => Enoylglutaryl-[acp] methyl ester. Reaction R10117. No gene is listed for this step.
Step 5: Enoylglutaryl-[acp] methyl ester => Glutaryl-[acp] methyl ester. Enoylglutaryl-[acp] methyl ester + NADPH + H+ <=> Glutaryl-[acp] methyl ester + NADP+ (R10118, EC 1.3.1.10). Catalysed by enoyl-[acyl-carrier protein] reductase I: A6C57_02870.
Step 6: Glutaryl-[acp] methyl ester => 3-Ketopimeloyl-[acp] methyl ester. Glutaryl-[acp] methyl ester + Malonyl-[acyl-carrier protein] <=> 3-Ketopimeloyl-[acp] methyl ester + CO2 + Acyl-carrier protein (R10119, EC 2.3.1.179). Catalysed by 3-oxoacyl-[acyl-carrier-protein] synthase II: A6C57_05760.
Step 7: 3-Ketopimeloyl-[acp] methyl ester => 3-Hydroxypimeloyl-[acp] methyl ester. 3-Ketopimeloyl-[acp] methyl ester + NADPH + H+ <=> 3-Hydroxypimeloyl-[acp] methyl ester + NADP+ (R10120, EC 1.1.1.100). Catalysed by 3-oxoacyl-[acyl-carrier protein] reductase: A6C57_08070, A6C57_10110, A6C57_19785.
Step 8: 3-Hydroxypimeloyl-[acp] methyl ester => Enoylpimeloyl-[acp] methyl ester. Reaction R10121. No gene is listed for this step.
Step 9: Enoylpimeloyl-[acp] methyl ester => Pimeloyl-[acyl-carrier protein] methyl ester. Enoylpimeloyl-[acp] methyl ester + NADPH + H+ <=> Pimeloyl-[acyl-carrier protein] methyl ester + NADP+ (R10122, EC 1.3.1.10). Catalysed by enoyl-[acyl-carrier protein] reductase I: A6C57_02870.
Step 10: Pimeloyl-[acyl-carrier protein] methyl ester => Pimeloyl-[acyl-carrier protein]. Reaction R09725. No gene is listed for this step.

Pantothenate biosynthesis, valine/L-aspartate => pantothenate (module M00119, partly present)
Step 1: L-Valine <=> 3-Methyl-2-oxobutanoic acid. L-Valine + 2-Oxoglutarate <=> 3-Methyl-2-oxobutanoic acid + L-Glutamate (R01214, EC 2.6.1.42). Catalysed by branched-chain amino acid aminotransferase: A6C57_05600.
Step 2: 3-Methyl-2-oxobutanoic acid => 2-Dehydropantoate. 5,10-Methylenetetrahydrofolate + 3-Methyl-2-oxobutanoic acid + H2O <=> Tetrahydrofolate + 2-Dehydropantoate (R01226, EC 2.1.2.11). Catalysed by 3-methyl-2-oxobutanoate hydroxymethyltransferase: A6C57_11235.
Step 3: 2-Dehydropantoate => (R)-Pantoate. Reaction R02472. No gene is listed for this step.
Step 4: New starting compound: L-Aspartate => beta-Alanine. L-Aspartate <=> beta-Alanine + CO2 (R00489, EC 4.1.1.11). Catalysed by aspartate 1-decarboxylase: A6C57_09950.
Step 5: (R)-Pantoate + beta-Alanine => Pantothenate. ATP + (R)-Pantoate + beta-Alanine <=> AMP + Diphosphate + Pantothenate (R02473, EC 6.3.2.1). Catalysed by pantoate--beta-alanine ligase: A6C57_08450.

C1-unit interconversion, prokaryotes (module M00140, partly present)
Step 1: Tetrahydrofolate => 5,10-Methylenetetrahydrofolate. 5,10-Methylenetetrahydrofolate + Glycine + H2O <=> Tetrahydrofolate + L-Serine (R00945, EC 2.1.2.1). Catalysed by glycine hydroxymethyltransferase: glyA (A6C57_04410).
Step 2: 5,10-Methylenetetrahydrofolate <=> 5,10-Methenyltetrahydrofolate. 5,10-Methylenetetrahydrofolate + NADP+ <=> 5,10-Methenyltetrahydrofolate + NADPH (R01220, EC 1.5.1.5). Catalysed by methylenetetrahydrofolate dehydrogenase (NADP+) / methenyltetrahydrofolate cyclohydrolase: A6C57_03330.
Step 3: 5,10-Methenyltetrahydrofolate <=> 10-Formyltetrahydrofolate. 5,10-Methenyltetrahydrofolate + H2O <=> 10-Formyltetrahydrofolate + H+ (R01655, EC 3.5.4.9). Catalysed by methylenetetrahydrofolate dehydrogenase (NADP+) / methenyltetrahydrofolate cyclohydrolase: A6C57_03330.
Step 4: 10-Formyltetrahydrofolate => Tetrahydrofolate. Reaction R00943. No gene is listed for this step.

Further reactions
Thiamin monophosphate => Thiamin diphosphate. ATP + Thiamin monophosphate <=> ADP + Thiamin diphosphate (R00617, EC 2.7.4.16). Catalysed by thiamine-monophosphate kinase: A6C57_07620.
2-Methoxy-6-all-trans-polyprenyl-1,4-benzoquinol => 5-Methoxy-2-methyl-3-(all-trans-polyprenyl)benzene-1,4-diol. S-Adenosyl-L-methionine + 2-Methoxy-6-all-trans-polyprenyl-1,4-benzoquinol <=> S-Adenosyl-L-homocysteine + 5-Methoxy-2-methyl-3-(all-trans-polyprenyl)benzene-1,4-diol (R09737, EC 2.1.1.201). Catalysed by demethylmenaquinone methyltransferase / 2-methoxy-6-polyprenyl-1,4-benzoquinol methylase: A6C57_00475.
Cob(II)yrinate a,c diamide => Adenosyl cobyrinate a,c diamide. 2 ATP + 2 Cob(II)yrinate a,c diamide + [Reduced NADPH---hemoprotein reductase] <=> 2 Triphosphate + 2 Adenosyl cobyrinate a,c diamide + [Oxidized NADPH---hemoprotein reductase] (R12184, EC 2.5.1.17). Catalysed by cob(I)alamin adenosyltransferase: A6C57_05590.
Dimethylbenzimidazole => N1-(5-Phospho-alpha-D-ribosyl)-5,6-dimethylbenzimidazole. Nicotinate D-ribonucleotide + Dimethylbenzimidazole <=> Nicotinate + N1-(5-Phospho-alpha-D-ribosyl)-5,6-dimethylbenzimidazole + H+ (R04148, EC 2.4.2.21). Catalysed by nicotinate-nucleotide--dimethylbenzimidazole phosphoribosyltransferase: A6C57_17955.
N1-(5-Phospho-alpha-D-ribosyl)-5,6-dimethylbenzimidazole => alpha-Ribazole. N1-(5-Phospho-alpha-D-ribosyl)-5,6-dimethylbenzimidazole + H2O <=> alpha-Ribazole + Orthophosphate (R04594, EC 3.1.3.73). Catalysed by alpha-ribazole phosphatase: A6C57_17985.
Adenosine-GDP-cobinamide + alpha-Ribazole => Cobamide coenzyme. Cobamide coenzyme + GMP <=> Adenosine-GDP-cobinamide + alpha-Ribazole (R05223, EC 2.7.8.26). Catalysed by adenosylcobinamide-GDP ribazoletransferase: A6C57_17970.
3-Hydroxy-L-kynurenine => 3-Hydroxyanthranilate. 3-Hydroxy-L-kynurenine + H2O <=> 3-Hydroxyanthranilate + L-Alanine (R02668, EC 3.7.1.3). Catalysed by kynureninase: A6C57_24210.
D-Fructose 6-phosphate => D-Mannose 6-phosphate. D-Mannose 6-phosphate <=> D-Fructose 6-phosphate (R00772, EC 5.3.1.8). Catalysed by mannose-6-phosphate isomerase: A6C57_19165.
D-Glucose 1-phosphate => UDP-glucose. UTP + D-Glucose 1-phosphate <=> Diphosphate + UDP-glucose (R00289, EC 2.7.7.9). Catalysed by UTP--glucose-1-phosphate uridylyltransferase: A6C57_21290.
UDP-glucose => UDP-glucuronate. UDP-glucose + H2O + 2 NAD+ <=> UDP-glucuronate + 2 NADH + 2 H+ (R00286, EC 1.1.1.22). Catalysed by UDPglucose 6-dehydrogenase: A6C57_13510.
L-Gulonate => L-Gulono-1,4-lactone. L-Gulono-1,4-lactone + H2O <=> L-Gulonate (R02933, EC 3.1.1.17). Catalysed by gluconolactonase: A6C57_17815, A6C57_25615.
2-Oxo-3-hydroxy-4-phosphobutanoate <=> O-Phospho-4-hydroxy-L-threonine. O-Phospho-4-hydroxy-L-threonine + 2-Oxoglutarate <=> 2-Oxo-3-hydroxy-4-phosphobutanoate + L-Glutamate (R05085, EC 2.6.1.52). Catalysed by phosphoserine aminotransferase: A6C57_17060.
3-Amino-2-oxopropyl phosphate => Pyridoxine phosphate. 3-Amino-2-oxopropyl phosphate + 1-Deoxy-D-xylulose 5-phosphate <=> Pyridoxine phosphate + Orthophosphate + 2 H2O (R05838, EC 2.6.99.2). Catalysed by pyridoxine 5-phosphate synthase: A6C57_08820.
Pyridoxine phosphate => Pyridoxal phosphate. Pyridoxine phosphate + Oxygen <=> Hydrogen peroxide + Pyridoxal phosphate (R00278, EC 1.4.3.5). Catalysed by pyridoxamine 5'-phosphate oxidase: A6C57_19865.
Thiamine => Thiamin diphosphate. ATP + Thiamine <=> AMP + Thiamin diphosphate (R00619, EC 2.7.6.2). Catalysed by thiamine pyrophosphokinase: A6C57_20785.
Phosphoenolpyruvate => (2R)-O-Phospho-3-sulfolactate. (2R)-O-Phospho-3-sulfolactate <=> Sulfite + Phosphoenolpyruvate (R07476, EC 4.4.1.19). Catalysed by phosphosulfolactate synthase: A6C57_14855.
(2R)-O-Phospho-3-sulfolactate => (2R)-3-Sulfolactate. (2R)-O-Phospho-3-sulfolactate + H2O <=> (2R)-3-Sulfolactate + Orthophosphate (R05789, EC 3.1.3.71). Catalysed by 2-phosphosulfolactate phosphatase: A6C57_11720.
3-Aminopropanal => beta-Alanine. 3-Aminopropanal + NAD+ + H2O <=> beta-Alanine + NADH + H+ (R00904, EC 1.2.1.3). Catalysed by aldehyde dehydrogenase (NAD+): A6C57_21165.
8-Amino-7-(carboxyamino)nonanoate => Dethiobiotin. 8-Amino-7-(carboxyamino)nonanoate + ATP <=> Dethiobiotin + ADP + Orthophosphate (R12934, EC 6.3.3.3). Catalysed by dethiobiotin synthetase: A6C57_05030.
Chorismate => 4-Amino-4-deoxychorismate. Chorismate + L-Glutamine <=> 4-Amino-4-deoxychorismate + L-Glutamate (R01716, EC 2.6.1.85). Catalysed by para-aminobenzoate synthetase component II: A6C57_19365; para-aminobenzoate synthetase component I: A6C57_18435.
4-Amino-4-deoxychorismate => 4-Aminobenzoate. 4-Amino-4-deoxychorismate <=> 4-Aminobenzoate + Pyruvate (R05553, EC 4.1.3.38). Catalysed by 4-amino-4-deoxychorismate lyase: A6C57_04245.
Phylloquinone => Phylloquinol. Phylloquinone + NADH + H+ <=> Phylloquinol + NAD+ (R03816, EC 1.6.5.2). Catalysed by NAD(P)H dehydrogenase (quinone): A6C57_20595; NAD(P)H dehydrogenase (quinone): A6C57_07585.
Heme => Heme O. Heme + H2O + trans,trans-Farnesyl diphosphate <=> Heme O + Diphosphate (R07411, EC 2.5.1.141). Catalysed by heme o synthase: A6C57_03800.
Heme O => Heme A. Heme O + H2O + 2 Acceptor <=> Heme A + 2 Reduced acceptor (R07412, EC 1.17.99.9). Catalysed by heme a synthase: A6C57_03805.
GTP => 7,8-Dihydroneopterin 3'-triphosphate. GTP + H2O <=> 7,8-Dihydroneopterin 3'-triphosphate + Formate (R00424, EC 3.5.4.16). Catalysed by GTP cyclohydrolase IA: A6C57_20900.
7,8-Dihydroneopterin 3'-triphosphate => 6-Pyruvoyltetrahydropterin. 7,8-Dihydroneopterin 3'-triphosphate <=> 6-Pyruvoyltetrahydropterin + Triphosphate (R04286, EC 4.2.3.12). Catalysed by 6-pyruvoyltetrahydropterin/6-carboxytetrahydropterin synthase: A6C57_20905, A6C57_23140.
Menaquinone => Menaquinol. Menaquinone + H+ + NADH <=> Menaquinol + NAD+ (R02964, EC 1.6.5.2). Catalysed by NAD(P)H dehydrogenase (quinone): A6C57_20595; NAD(P)H dehydrogenase (quinone): A6C57_07585.
NAD+ => NADP+. ATP + NAD+ <=> ADP + NADP+ (R00104, EC 2.7.1.23). Catalysed by NAD+ kinase: ppnK (A6C57_19380).
Dihydrofolate <=> Folate. Dihydrofolate + NAD+ <=> Folate + NADH + H+ (R02235, EC 1.5.1.3). Catalysed by dihydrofolate reductase: A6C57_11210.
Folate => Tetrahydrofolate. Tetrahydrofolate + 2 NAD+ <=> Folate + 2 NADH + 2 H+ (R00937, EC 1.5.1.3). Catalysed by dihydrofolate reductase: A6C57_11210.
Tetrahydrofolate <=> THF-L-glutamate. ATP + Tetrahydrofolate + L-Glutamate <=> ADP + Orthophosphate + THF-L-glutamate (R00942, EC 6.3.2.17). Catalysed by dihydrofolate synthase / folylpolyglutamate synthase: A6C57_19955.
Folate => Tetrahydrofolate. Tetrahydrofolate + 2 NADP+ <=> Folate + 2 NADPH + 2 H+ (R00940, EC 1.5.1.3). Catalysed by dihydrofolate reductase: A6C57_11210.
Dihydrofolate <=> Folate. Dihydrofolate + NADP+ <=> Folate + NADPH + H+ (R02236, EC 1.5.1.3). Catalysed by dihydrofolate reductase: A6C57_11210.
UDP-glucuronate <=> UDP-D-galacturonate (R01385, EC 5.1.3.6). Catalysed by UDP-glucuronate 4-epimerase: A6C57_10140.
Enzyme N6-(dihydrolipoyl)lysine <=> Enzyme N6-(lipoyl)lysine. Enzyme N6-(dihydrolipoyl)lysine + NAD+ <=> Enzyme N6-(lipoyl)lysine + NADH + H+ (R07618, EC 1.8.1.4). Catalysed by dihydrolipoyl dehydrogenase: A6C57_03950, A6C57_04155.
L-Methionine => S-Adenosyl-L-methionine. Orthophosphate + Diphosphate + S-Adenosyl-L-methionine <=> ATP + L-Methionine + H2O (R00177, EC 2.5.1.6). Catalysed by S-adenosylmethionine synthetase: A6C57_16655.
Cob(I)alamin => Cobamide coenzyme. ATP + Cob(I)alamin <=> Triphosphate + Cobamide coenzyme (R01492, EC 2.5.1.17). Catalysed by cob(I)alamin adenosyltransferase: A6C57_05590.
3-(4-Hydroxyphenyl)pyruvate => Homogentisate. 3-(4-Hydroxyphenyl)pyruvate + Oxygen <=> Homogentisate + CO2 (R02521, EC 1.13.11.27). Catalysed by 4-hydroxyphenylpyruvate dioxygenase: A6C57_06400.
L-Cysteine => [Enzyme]-S-sulfanylcysteine. [Enzyme]-cysteine + L-Cysteine <=> [Enzyme]-S-sulfanylcysteine + L-Alanine (R07460, EC 2.8.1.7). Catalysed by cysteine desulfurase: A6C57_02460, A6C57_25140.
7,8-Dihydrobiopterin => Tetrahydrobiopterin. Tetrahydrobiopterin + NADP+ <=> 7,8-Dihydrobiopterin + NADPH + H+ (R11765, EC 1.5.1.3). Catalysed by dihydrofolate reductase: A6C57_11210.
THF-polyglutamate <=> THF-polyglutamate. ATP + THF-polyglutamate(n) + L-Glutamate <=> ADP + Orthophosphate + THF-polyglutamate(n+1) (R04241, EC 6.3.2.17). Catalysed by dihydrofolate synthase / folylpolyglutamate synthase: A6C57_19955.

Modules complete in this genome
Tetrahydrofolate biosynthesis, GTP => THF (M00126)
Adenine ribonucleotide biosynthesis, IMP => ADP,ATP (M00049)
Pyrimidine ribonucleotide biosynthesis, UMP => UDP/UTP,CDP/CTP (M00052)
NAD biosynthesis, aspartate => quinolinate => NAD (M00115)
Coenzyme A biosynthesis, pantothenate => CoA (M00120)
Heme biosynthesis, plants and bacteria, glutamate => heme (M00121)
Biotin biosynthesis, pimeloyl-ACP/CoA => biotin (M00123)
Lipoic acid biosynthesis, plants and bacteria, octanoyl-ACP => dihydrolipoyl-E2/H (M00881)
Molybdenum cofactor biosynthesis, GTP => molybdenum cofactor (M00880)
